# Oxidative phosphorylation - Stutzerimonas stutzeri ATCC 17588 = LMG 11199
KEGG pathway psz00190
Organism: Stutzerimonas stutzeri ATCC 17588 = LMG 11199 (Prokaryotes > Bacteria > other Gammaproteobacteria > Stutzerimonas)
Genes are placed on KEGG's reference pathway by orthology. The organism may not use every step.
Class: Metabolism > Energy metabolism

Reactions:
Succinate + Quinone => Fumarate + Hydroquinone. Quinone + Succinate <=> Hydroquinone + Fumarate (R02164, EC 1.3.5.1). Catalysed by succinate dehydrogenase flavoprotein subunit: sdhA (PSTAB_1770); succinate dehydrogenase iron-sulfur subunit: sdhB (PSTAB_1771); succinate dehydrogenase cytochrome b subunit: sdhC (PSTAB_1768); succinate dehydrogenase membrane anchor subunit: sdhD (PSTAB_1769).

Other genes on the map:
PSTAB_3605: NADH dehydrogenase [K03885; EC 1.6.5.9]
petA (PSTAB_0966): ubiquinol--cytochrome c reductase, iron-sulfur subunit [K00411; EC 7.1.1.8]
petB (PSTAB_0967): ubiquinol--cytochrome c reductase, cytochrome b [K00412]
petC (PSTAB_0968): ubiquinol--cytochrome c reductase, cytochrome c1 [K00413]
cyoE (PSTAB_4156): protoheme IX farnesyltransferase [K02257; EC 2.5.1.141]
PSTAB_4151: cytochrome c oxidase, subunit III [K02276; EC 7.1.1.9]
coxA (PSTAB_4149): cytochrome c oxidase, subunit I [K02274; EC 7.1.1.9]
PSTAB_1749: cytochrome c oxidase, subunit I [K15408; EC 7.1.1.9]
coxB (PSTAB_4148): cytochrome c oxidase, subunit II [K02275; EC 7.1.1.9]
PSTAB_1750: heme/copper-type cytochrome/quinol oxidase, subunit 2 [K02275; EC 7.1.1.9]
ctaG (PSTAB_4150): cytochrome C oxidase assembly protein [K02258]
PSTAB_4155: hypothetical protein [K02259; EC 1.17.99.9]
ccoN (PSTAB_1738): cytochrome c oxidase, cbb3-type, subunit I [K00404; EC 7.1.1.9]
ccoN (PSTAB_1741): cbb3-type cytochrome c oxidase subunit I [K00404; EC 7.1.1.9]
ccoN (PSTAB_3513): cbb3-type cytochrome c oxidase subunit I [K00404; EC 7.1.1.9]
PSTAB_1737: cytochrome c oxidase, cbb3-type, subunit II [K00405]
ccoO (PSTAB_1740): cbb3-type cytochrome c oxidase subunit II [K00405]
ccoQ (PSTAB_1736): cytochrome c oxidase, cbb3-type, CcoQ subunit [K00407]
PSTAB_1735: cytochrome c oxidase, cbb3-type, subunit III [K00406]
PSTAB_1739: cytochrome c oxidase, cbb3-type, subunit III [K00406]
cydA (PSTAB_1704): cytochrome d ubiquinol oxidase, subunit I [K00425; EC 7.1.1.7]
cydA (PSTAB_1274): cytochrome d ubiquinol oxidase, subunit I [K00425; EC 7.1.1.7]
cydB (PSTAB_1705): cytochrome d ubiquinol oxidase, subunit II [K00426; EC 7.1.1.7]
cydB (PSTAB_1275): cytochrome d terminal oxidase polypeptide subunit II [K00426; EC 7.1.1.7]
PSTAB_3996: methyl-accepting chemotaxis protein [K08738]
nirM (PSTAB_3503): Investigation Of The Solution Conformation [K08738]
atpA (PSTAB_4196): F0F1 ATP synthase subunit alpha [K02111; EC 7.1.2.2, 7.2.2.1]
atpD (PSTAB_4194): F0F1 ATP synthase subunit beta [K02112; EC 7.1.2.2, 7.2.2.1]
atpG (PSTAB_4195): F0F1 ATP synthase subunit gamma [K02115]
atpH (PSTAB_4197): ATP synthase delta chain [K02113]
atpC (PSTAB_4193): F0F1 ATP synthase subunit epsilon [K02114]
atpB (PSTAB_4200): F0F1 ATP synthase subunit A [K02108]
atpF (PSTAB_4198): ATP synthase B chain [K02109]
atpE (PSTAB_4199): F0F1 ATP synthase subunit C [K02110]
ppa (PSTAB_3650): inorganic pyrophosphatase [K01507; EC 3.6.1.1]
PSTAB_0577: polyphosphate kinase [K00937; EC 2.7.4.1]

Modules complete in this genome:
Cytochrome c oxidase, cbb3-type (M00156)
Succinate dehydrogenase, prokaryotes (M00149)
Cytochrome bc1 complex respiratory unit (M00151)
Cytochrome c oxidase, prokaryotes (M00155)
F-type ATPase, prokaryotes and chloroplasts (M00157)
